One subsystem of 1496.5986.PATRIC.KEGGprot.bhi (csbl/cdifficile_diet_interactions), a genome-scale metabolic model of an organism or community that the file does not name: 9 reactions and 16 genes.
The model file names no subsystems; reactions are grouped by the subsystem or pathway that their identifiers have in BiGG, VMH, KEGG or MetaCyc, so a group may be only a fragment of its pathway.
Identifiers like beo:BEH_07000 are KEGG genes, often of other species, which seem to stand in for this genome's matching genes.

reaction | equation | compartment | EC | gene rule | PMID
Hydroxyethylthiazole Kinase | 4-Methyl-5--2-hydroxyethyl-thiazole + ATP <-> 4-Methyl-5--2-phosphoethyl-thiazole + ADP + H+ | cytosol | 2.7.1.50 | beo:BEH_07000 or cdf:CD630_16000 or bmet:BMMGA3_07545 | -
Tmp-Ppase | H+ + 4-Methyl-5--2-phosphoethyl-thiazole + 4-Amino-2-methyl-5-diphosphomethylpyrimidine <-> PPi + Thiamine phosphate | cytosol | 2.5.1.3 | cdf:CD630_16010 or pbj:VN24_01925 or cdf:CD630_17060 | -
Rxnqt-4191.D | Thiamine phosphate + H2O -> Thiamin + Phosphate + H+ | cytosol | 3.1.3.-, 3.1.3.100, 3.1.3.2 | ddh:Desde_2778 or pdc:CDIF630_03668 or psuu:Psuf_007680 or llm:llmg_1854 or cdf:CD630_25760 | -
Thiamine Pyrophosphokinase | ATP + Thiamin <-> AMP + TPP + H+ | cytosol | 2.7.6.2 | jpo:G7058_02120 or cdf:CD630_25740 | -
Thiamin Diphosphate Phosphohydrolase | TPP + H2O <-> Phosphate + H+ + Thiamine phosphate | cytosol | 3.6.1.15 | ddh:Desde_2778 or pdc:CDIF630_03668 or psuu:Psuf_007680 or cdf:CD630_25760 | -
Hydroxymethylpyrimidine Kinase (Phosphorylating) | Toxopyrimidine + ATP <-> ADP + H+ + 4-Amino-5-phosphomethyl-2-methylpyrimidine | cytosol | 2.7.1.49 | cdf:CD630_15990 | -
Hydroxymethylpyrimidine Phosphokinase | 4-Amino-5-phosphomethyl-2-methylpyrimidine + ATP <-> 4-Amino-2-methyl-5-diphosphomethylpyrimidine + ADP | cytosol | 2.7.4.7 | cdf:CD630_15990 | -
1-Deoxy-D-Xylulose-5-Phosphate Synthase | Pyruvate + H+ + Glyceraldehyde3-phosphate -> CO2 + 1-deoxy-D-xylulose5-phosphate | cytosol | 2.2.1.7 | cdf:CD630_12070 | -
2-(2-carboxy-4-methylthiazol-5-yl)ethyl phosphate isomerase | (2R,5Z)-4-methyl-5-[2-(phosphonatooxy)ethylidene]-2,5-dihydro-1,3-thiazole-2-carboxylate -> 2-(2-Carboxy-4-methylthiazol-5-yl)ethyl phosphate | cytosol | 5.3.99.10 | bthi:BTK_04255 | -

Genes: ddh:Desde_2778, pdc:CDIF630_03668, psuu:Psuf_007680, llm:llmg_1854, cdf:CD630_25760, beo:BEH_07000, cdf:CD630_16000, bmet:BMMGA3_07545, jpo:G7058_02120, cdf:CD630_25740, cdf:CD630_15990, cdf:CD630_16010, pbj:VN24_01925, cdf:CD630_17060, cdf:CD630_12070, bthi:BTK_04255

Subsystem: Thiamine metabolism